Path2Models BMID000000141499: Limonene and pinene degradation
Organism: Mannheimia succiniciproducens (strain MBEL55E)
2 reactions and 2 genes.
The model assigns no subsystems; reactions are grouped by the KEGG pathway of their KEGG reaction, so a group may be only a fragment of its pathway. Arrows are two-way because the pipeline did not curate directions.

- H2O + perillyl aldehyde + NAD(+) <=> 2 H(+) + NADH(2-) + perillate in the intracellular. Aldehyde:NAD+ oxidoreductase (EC 1.2.1.3), encoded by MS2132.
- CoA + 2,6-Dimethyl-5-methylene-3-oxo-heptanoyl-CoA <=> propionyl-CoA(4-) + 3-Isopropylbut-3-enoyl-CoA in the intracellular. 2,6-Dimethyl-5-methylene-3-oxo-heptanoyl-CoA C-acetyltransferase (EC 2.3.1.-), encoded by MS2128.

Genes: MS2132, MS2128